Cardiolipin Biosynthesis CL(20:3(5Z,8Z,11Z)/20:3(8Z,11Z,14Z)/20:5(5Z,8Z,11Z,14Z,17Z)/20:5(5Z,8Z,11Z,14Z,17Z)) (SMP0086684, PW087703)

Organism: Caenorhabditis elegans
Category: Metabolite Pathway / Metabolic

Summary:
Cardiolipin (CL) is an important component of the inner mitochondrial membrane where it constitutes about 20% of the total lipid composition. It is essential for the optimal function of numerous enzymes that are involved in mitochondrial energy metabolism (Wikipedia). Cardiolipin biosynthesis occurs mainly in the mitochondria, but there also exists an alternative synthesis route for CDP-diacylglycerol that takes place in the endoplasmic reticulum. This second route may supplement this pathway. All membrane-localized enzymes are coloured dark green in the image. First, dihydroxyacetone phosphate (or glycerone phosphate) from glycolysis is used by the cytosolic enzyme glycerol-3-phosphate dehydrogenase [NAD(+)] to synthesize sn-glycerol 3-phosphate. Second, the mitochondrial outer membrane enzyme glycerol-3-phosphate acyltransferase esterifies an acyl-group to the sn-1 position of sn-glycerol 3-phosphate to form 1-acyl-sn-glycerol 3-phosphate (lysophosphatidic acid or LPA). Third, the enzyme 1-acyl-sn-glycerol-3-phosphate acyltransferase converts LPA into phosphatidic acid (PA or 1,2-diacyl-sn-glycerol 3-phosphate) by esterifying an acyl-group to the sn-2 position of the glycerol backbone. PA is then transferred to the inner mitochondrial membrane to continue cardiolipin synthesis. Fourth, magnesium-dependent phosphatidate cytidylyltransferase catalyzes the conversion of PA into CDP-diacylglycerol. Fifth, CDP-diacylglycerol--glycerol-3-phosphate 3-phosphatidyltransferase synthesizes phosphatidylglycerophosphate (PGP). Sixth, phosphatidylglycerophosphatase and protein-tyrosine phosphatase dephosphorylates PGP to form phosphatidylglycerol (PG). Last, cardiolipin synthase catalyzes the synthesis of cardiolipin by transferring a phosphatidyl group from a second CDP-diacylglycerol to PG.

Reactions and transport:
1. NADH + Dihydroxyacetone phosphate + Hydrogen Ion => NAD + Glycerol 3-phosphate; catalyst: Glycerol-3-phosphate dehydrogenase [NAD(+)], cytoplasmic (gpdh-2)
2. Meadoyl-CoA + Glycerol 3-phosphate => Coenzyme A + LPA(20:3(5Z,8Z,11Z)/0:0); catalyst: Probable glycerol-3-phosphate acyltransferase, mitochondrial (acl-6)
3. Dihomo-gamma-Linolenoyl-CoA + LPA(20:3(5Z,8Z,11Z)/0:0) => Coenzyme A + PA(20:3(5Z,8Z,11Z)/20:3(8Z,11Z,14Z)); catalyst: Putative 1-acyl-sn-glycerol-3-phosphate acyltransferase acl-1 (acl-1)
4. Transport: PA(20:3(5Z,8Z,11Z)/20:3(8Z,11Z,14Z)) [Mitochondrial Outer Membrane] => PA(20:3(5Z,8Z,11Z)/20:3(8Z,11Z,14Z)) [Mitochondrial Inner Membrane]
5. Cytidine triphosphate + PA(20:3(5Z,8Z,11Z)/20:3(8Z,11Z,14Z)) => CDP-DG(20:3(5Z,8Z,11Z)/20:3(8Z,11Z,14Z)) + Pyrophosphate; catalyst: Phosphatidate cytidylyltransferase (cdgs-1); EC 2.7.7.41
6. CDP-DG(20:3(5Z,8Z,11Z)/20:3(8Z,11Z,14Z)) + Glycerol 3-phosphate => Cytidine monophosphate + PGP(20:3(5Z,8Z,11Z)/20:3(8Z,11Z,14Z)); catalyst: CDP-diacylglycerol--glycerol-3-phosphate 3-phosphatidyltransferase (pgs-1); EC 2.7.8.5
7. Water + PGP(20:3(5Z,8Z,11Z)/20:3(8Z,11Z,14Z)) => PG(20:3(5Z,8Z,11Z)/20:3(8Z,11Z,14Z)) + Phosphate; catalyst: Uncharacterized protein (F13D11.3)
8. PG(20:3(5Z,8Z,11Z)/20:3(8Z,11Z,14Z)) + CDP-DG(20:5(5Z,8Z,11Z,14Z,17Z)/20:5(5Z,8Z,11Z,14Z,17Z)) => Cytidine monophosphate + CL(20:3(5Z,8Z,11Z)/20:3(8Z,11Z,14Z)/20:5(5Z,8Z,11Z,14Z,17Z)/20:5(5Z,8Z,11Z,14Z,17Z)); catalyst: Probable cardiolipin synthase (CMP-forming) (crls-1)

Linked pathways:
Glycolysis via Dihydroxyacetone phosphate

Proteins:
Probable glycerol-3-phosphate dehydrogenase 2 (gpdh-2, P34517); Probable cardiolipin synthase (CMP-forming) (crls-1, O01916); Uncharacterized protein (F13D11.3, Q19388); CDP-diacylglycerol--glycerol-3-phosphate 3-phosphatidyltransferase (pgs-1, Q9BL79); Phosphatidate cytidylyltransferase (cdgs-1, P53439); Putative 1-acyl-sn-glycerol-3-phosphate acyltransferase acl-1 (acl-1, Q93841); Probable glycerol-3-phosphate acyltransferase, mitochondrial (acl-6, Q22949)

Metabolites:
CDP-DG(20:3(5Z,8Z,11Z)/20:3(8Z,11Z,14Z)); CDP-DG(20:5(5Z,8Z,11Z,14Z,17Z)/20:5(5Z,8Z,11Z,14Z,17Z)); CL(20:3(5Z,8Z,11Z)/20:3(8Z,11Z,14Z)/20:5(5Z,8Z,11Z,14Z,17Z)/20:5(5Z,8Z,11Z,14Z,17Z)); Coenzyme A; Cytidine monophosphate; Cytidine triphosphate; Dihomo-gamma-Linolenoyl-CoA; Dihydroxyacetone phosphate; Glycerol 3-phosphate; Hydrogen Ion; LPA(20:3(5Z,8Z,11Z)/0:0); Meadoyl-CoA; NAD; NADH; PA(20:3(5Z,8Z,11Z)/20:3(8Z,11Z,14Z)); PG(20:3(5Z,8Z,11Z)/20:3(8Z,11Z,14Z)); PGP(20:3(5Z,8Z,11Z)/20:3(8Z,11Z,14Z)); Phosphate; Pyrophosphate; Water

References:
PMID 22409430, PMID 28978773, PMID 26121959, PMID 7906398, PMID 9851916, PMID 24449268